EMBL GEMs Eubacterium rectale ATCC 33656: Lipopolysaccharide Biosynthesis / Recycling
Organism: Eubacterium rectale ATCC 33656
14 reactions and 1 gene.
The model file names no subsystems; reactions are grouped by the subsystem or pathway that their identifiers have in BiGG, VMH, KEGG or MetaCyc, so a group may be only a fragment of its pathway.

reaction | equation | compartment | EC | gene rule | PMID
KDOPS: 3-deoxy -D-manno-octulosonic -acid 8-phosphate synthase | D-Arabinose 5-phosphate + H2O + Phosphoenolpyruvate → 3-Deoxy-D-manno-octulosonate 8-phosphate + Phosphate | cytosol | 2.5.1.55 | - | -
KDOPP: 3-deoxy-manno-octulosonate-8-phosphatase | H2O + 3-Deoxy-D-manno-octulosonate 8-phosphate → 3-Deoxy-D-manno-2-octulosonate + Phosphate | cytosol | 3.1.3.45 | - | -
UAGAAT: UDP-N-acetylglucosamine acyltransferase | (R)-3-Hydroxytetradecanoyl-[acyl-carrier protein] + UDP-N-acetyl-D-glucosamine ⇌ Acyl carrier protein + UDP-3-O-(3-hydroxytetradecanoyl)-N-acetylglucosamine | cytosol | 2.3.1.129 | - | -
UHGADA: UDP-3-O-acetylglucosamine deacetylase | H2O + UDP-3-O-(3-hydroxytetradecanoyl)-N-acetylglucosamine → Acetate + UDP-3-O-(3-hydroxytetradecanoyl)-D-glucosamine | cytosol | 3.5.1.108 | - | -
U23GAAT: UDP-3-O-(3-hydroxymyristoyl)glucosamine acyltransferase | (R)-3-Hydroxytetradecanoyl-[acyl-carrier protein] + UDP-3-O-(3-hydroxytetradecanoyl)-D-glucosamine → Acyl carrier protein + H+ + UDP-2,3-bis(3-hydroxytetradecanoyl)glucosamine | cytosol | 2.3.1.191 | - | -
LPADSS: Lipid A disaccaride synthase | 2,3-Bis(3-hydroxytetradecanoyl)-beta-D-glucosaminyl 1-phosphate + UDP-2,3-bis(3-hydroxytetradecanoyl)glucosamine → H+ + Lipid A Disaccharide + UDP | cytosol | 2.4.1.182 | - | -
TDSK: Tetraacyldisaccharide 4'kinase | ATP + Lipid A Disaccharide → ADP + H+ + 2,3,2'3'-Tetrakis(beta-hydroxymyristoyl)-D-glucosaminyl-1,6-beta-D-glucosamine 1,4'-bisphosphate | cytosol | 2.7.1.130 | - | -
MOAT: 3-deoxy-D-manno-octulosonic acid transferase | CMP-3-deoxy-D-manno-octulosonate + 2,3,2'3'-Tetrakis(beta-hydroxymyristoyl)-D-glucosaminyl-1,6-beta-D-glucosamine 1,4'-bisphosphate → CMP + H+ + KDO-lipid IV(A) | cytosol | 2.4.99.12 | - | -
MOAT2: 3-deoxy-D-manno-octulosonic acid transferase | CMP-3-deoxy-D-manno-octulosonate + KDO-lipid IV(A) → CMP + H+ + KDO(2)-lipid IV(A) | cytosol | 2.4.99.13 | - | -
EDTXS3: Endotoxin Synthesis (palmitoleoyl ACP) | Cis-hexadec-9-enoyl-[acyl-carrier protein] (n-C16:1) + KDO(2)-lipid IV(A) → Acyl carrier protein + KDO(2)-lipid IV(A) with palmitoleoyl | cytosol | - | - | -
EDTXS4: Endotoxin Synthesis (myristoyl transferase) | KDO(2)-lipid IV(A) with palmitoleoyl + Myristoyl-ACP (n-C14:0ACP) → Acyl carrier protein + Cold adapted KDO(2)-lipid (A) | cytosol | - | - | -
LIPACabcpp: Lipid (cold) A transport via ABC system (periplasm) | ATP [cytosol] + H2O [cytosol] + Cold adapted KDO(2)-lipid (A) [cytosol] → ADP [cytosol] + H+ [cytosol] + Phosphate [cytosol] + Cold adapted KDO(2)-lipid (A) [periplasm] | several | - | MIO91_RS10030 | -
CLIPAtex: Cold lipid A transport via vector (periplasm to extracellular) | Cold adapted KDO(2)-lipid (A) [periplasm] → Cold adapted KDO(2)-lipid (A) [extracellular space] | several | - | - | -
USHD: UDP-sugar hydrolase | H2O + UDP-2,3-bis(3-hydroxytetradecanoyl)glucosamine → 2 H+ + 2,3-Bis(3-hydroxytetradecanoyl)-beta-D-glucosaminyl 1-phosphate + UMP | cytosol | 3.6.1.54 | - | -